Valine, leucine and isoleucine biosynthesis in Lentilactobacillus parabuchneri
Subsystem of Lactobacillus parabuchneri strain FAM23282 (Tjmoutinho/Lactobacillus), a genome-scale metabolic model of Lentilactobacillus parabuchneri. It holds 6 reactions and 4 genes.
The model file names no subsystems; reactions are grouped by the subsystem or pathway that their identifiers have in BiGG, VMH, KEGG or MetaCyc, so a group may be only a fragment of its pathway.

reaction | equation | compartment | EC | gene rule | PMID
rxn00902_c: acetyl-CoA:3-methyl-2-oxobutanoate C-acetyltransferase (thioester-hydrolysing, carboxymethyl-forming) | H2O + Acetyl-CoA + 3-Methyl-2-oxobutanoate => CoA + H+ + 2-Isopropylmalate | cytosol | 2.3.3.13, 4.1.3.12 | 152331_._25_._peg_._881 | -
rxn02789_c: 2-Isopropylmalate hydro-lyase | 2-Isopropylmalate <=> H2O + 2-Isopropylmaleate | cytosol | 4.2.1.33 | 152331_._25_._peg_._884 or 152331_._25_._peg_._883 or (152331_._25_._peg_._883 and 152331_._25_._peg_._884) | -
rxn02811_c: 3-Isopropylmalate hydro-lyase | 3-Isopropylmalate <=> H2O + 2-Isopropylmaleate | cytosol | 4.2.1.33 | 152331_._25_._peg_._884 or 152331_._25_._peg_._883 or (152331_._25_._peg_._883 and 152331_._25_._peg_._884) | -
rxn03062_c: 3-Isopropylmalate:NAD+ oxidoreductase | NAD + 3-Isopropylmalate <=> NADH + H+ + 2-isopropyl-3-oxosuccinate | cytosol | 1.1.1.85 | 152331_._25_._peg_._882 or 152331_._25_._peg_._882 | -
rxn01208_c: 2-Oxo-4-methyl-3-carboxypentanoate decarboxylation | H+ + 2-isopropyl-3-oxosuccinate => CO2 + 4MOP | cytosol | - | 152331_._25_._peg_._882 | -
rxn00735_c: (2R,3S)-3-methylmalate:NAD+ oxidoreductase | NADH + CO2 + 2-Oxobutyrate <=> NAD + D-erythro-3-Methylmalate | cytosol | 1.1.1.85 | 152331_._25_._peg_._882 | -

Genes: 152331_._25_._peg_._881, 152331_._25_._peg_._884, 152331_._25_._peg_._883, 152331_._25_._peg_._882